AGORA2 Salmonella enterica subsp enterica serovar Enteritidis str PT23: Tetrahydrobiopterin metabolism
Organism: Salmonella enterica subsp enterica serovar Enteritidis str PT23
3 reactions and 2 genes.

reaction | equation | compartment | EC | gene rule | PMID
DHPR: 6, 7-Dihydropteridine Reductase | 6,7-dihydrobiopterin + proton + Nicotinamide adenine dinucleotide - reduced -> Nicotinamide adenine dinucleotide + 5,6,7,8-tetrahydrobiopterin | cytosol | 1.5.1.34 | SEE23_RS25035 | -
GTPCI: GTP Cyclohydrolase I | GTP + Water -> 7,8-dihydroneopterin 3-triphosphate(4-) + Formate + proton | cytosol | 3.5.4.16 | 696868.4.2741_1.peg | -
r0398: NADPH:6, 7-Dihydropteridine Oxidoreductase Ec:1.5.1.34 | 6,7-dihydrobiopterin + proton + Nicotinamide adenine dinucleotide phosphate - reduced -> Nicotinamide adenine dinucleotide phosphate + 5,6,7,8-tetrahydrobiopterin | cytosol | - | SEE23_RS25035 | -